One subsystem of DF (cumbof/muODE), a genome-scale metabolic model of an organism or community that the file does not name: 71 reactions and 9 genes.

reaction | equation | compartment | EC | gene rule | PMID
Dodecanoyl-[acyl-carrier protein]:malonyl-CoA C-acyltransferase(decarboxylating, oxoacyl- and enoyl-reducing) | H+ + NADH + (2E)-Dodecenoyl-[acp] => NAD + Dodecanoyl-ACP | cytosol | 1.3.1.9 | CP102279_1_1815 or CP102279_1_2617 | -
dodecanoyl-[acyl-carrier-protein]:malonyl-[acyl-carrier-protein] C-acyltransferase (decarboxylating) | H+ + Dodecanoyl-ACP + Malonyl-acyl-carrierprotein- => CO2 + 3-oxotetradecanoyl-acp + ACP | cytosol | 2.3.1.179, 2.3.1.41 | CP102279_1_1815 or CP102279_1_2614 or CP102279_1_2615 or CP102279_1_2619 | -
(3R)-3-Hydroxytetradecanoyl-[acyl-carrier-protein]:NADP+ oxidoreductase | NADP + HMA <=> H+ + NADPH + 3-oxotetradecanoyl-acp | cytosol | 1.1.1.100 | CP102279_1_1815 or CP102279_1_2615 | -
Dodecanoyl-[acyl-carrier-protein] hydrolase | H2O + Dodecanoyl-ACP => H+ + ACP + ddca | cytosol | 3.1.2.21 | CP102279_1_1593 or CP102279_1_2232 or CP102279_1_2234 or CP102279_1_686 | -
(3R)-3-Hydroxybutanoyl-[acyl-carrier-protein] hydro-lyase | (R)-3-Hydroxybutanoyl-[acyl-carrier protein] => H2O + But-2-enoyl-[acyl-carrier protein] | cytosol | 4.2.1.59 | - | -
Butyryl-[acyl-carrier protein]:malonyl-CoA C-acyltransferase(decarboxylating, oxoacyl- and enoyl-reducing) | H+ + NADH + But-2-enoyl-[acyl-carrier protein] => NAD + Butyryl-ACP | cytosol | 1.3.1.9 | CP102279_1_1815 or CP102279_1_2617 | -
butyryl-[acyl-carrier protein]:malonyl-[acyl-carrier-protein] C-acyltransferase (decarboxylating) | H+ + Butyryl-ACP + Malonyl-acyl-carrierprotein- => CO2 + 3-Oxohexanoyl-[acp] + ACP | cytosol | 2.3.1.179, 2.3.1.41 | CP102279_1_1815 or CP102279_1_2614 or CP102279_1_2615 or CP102279_1_2619 | -
(3R)-3-Hydroxyhexanoyl-[acyl-carrier-protein]:NADP+ oxidoreductase | NADP + D-3-Hydroxyhexanoyl-[acp] <=> H+ + NADPH + 3-Oxohexanoyl-[acp] | cytosol | 1.1.1.100 | CP102279_1_1815 or CP102279_1_2615 | -
3-hydroxyacyl-[acyl-carrier-protein] dehydratase (n-C4:0) | (R)-3-Hydroxyacyl-[acyl-carrier protein] <=> H2O + But-2-enoyl-[acyl-carrier protein] | cytosol | 4.2.1.59 | - | -
(3R)-3-Hydroxybutanoyl-[acyl-carrier-protein] hydro-lyase | D-3-Hydroxyhexanoyl-[acp] <=> H2O + (2E)-Hexenoyl-[acp] | cytosol | 2.3.1.85, 2.3.1.86 | CP102279_1_1815 or CP102279_1_2615 | -
Hexanoyl-[acyl-carrier protein]:malonyl-CoA C-acyltransferase(decarboxylating, oxoacyl- and enoyl-reducing) | H+ + NADH + (2E)-Hexenoyl-[acp] => NAD + Hexanoyl-ACP | cytosol | 1.3.1.9 | CP102279_1_1815 or CP102279_1_2617 | -
hexanoyl-[acyl-carrier protein]:malonyl-[acyl-carrier-protein] C-acyltransferase (decarboxylating) | H+ + Hexanoyl-ACP + Malonyl-acyl-carrierprotein- => CO2 + 3-oxooctanoyl-acp + ACP | cytosol | 2.3.1.179, 2.3.1.41 | CP102279_1_1815 or CP102279_1_2614 or CP102279_1_2615 or CP102279_1_2619 | -
(3R)-3-Hydroxyoctanoyl-[acyl-carrier-protein]:NADP+ oxidoreductase | NADP + (R)-3-Hydroxyoctanoyl-[acyl-carrier protein] <=> H+ + NADPH + 3-oxooctanoyl-acp | cytosol | 1.1.1.100 | CP102279_1_1815 or CP102279_1_2615 | -
(3R)-3-Hydroxypalmitoyl-[acyl-carrier-protein] hydro-lyase | R-3-hydroxypalmitoyl-acyl-carrierprotein- <=> H2O + (2E)-Hexadecenoyl-[acp] | cytosol | 2.3.1.85, 2.3.1.86 | CP102279_1_1815 or CP102279_1_2615 | -
Hexadecanoyl-[acyl-carrier protein]:malonyl-CoA C-acyltransferase(decarboxylating, oxoacyl- and enoyl-reducing) | H+ + NADH + (2E)-Hexadecenoyl-[acp] => NAD + hexadecanoyl-acp | cytosol | 1.3.1.9 | CP102279_1_1815 or CP102279_1_2617 | -
trans hexadecenoyl-[acp] reductase | H+ + NADH + (2E)-Hexadecenoyl-[acp] => NAD + Palmitoyl-ACP | cytosol | 1.3.1.9 | CP102279_1_2617 | -
(3R)-3-Hydroxybutanoyl-[acyl-carrier-protein] hydro-lyase | (R)-3-Hydroxyoctanoyl-[acyl-carrier protein] => H2O + (2E)-Octenoyl-[acp] | cytosol | 2.3.1.85, 2.3.1.86 | CP102279_1_1815 or CP102279_1_2615 | -
Octanoyl-[acyl-carrier protein]:malonyl-CoA C-acyltransferase(decarboxylating, oxoacyl- and enoyl-reducing) | H+ + NADH + (2E)-Octenoyl-[acp] => NAD + Octanoyl-ACP | cytosol | 1.3.1.9 | CP102279_1_1815 or CP102279_1_2617 | -
Octanoyl-[acyl-carrier protein]:malonyl-[acyl-carrier-protein] C-acyltransferase (decarboxylating) | H+ + Octanoyl-ACP + Malonyl-acyl-carrierprotein- => CO2 + 3-oxodecanoyl-acp + ACP | cytosol | 2.3.1.179, 2.3.1.41 | CP102279_1_1815 or CP102279_1_2614 or CP102279_1_2615 or CP102279_1_2619 | -
(3R)-3-Hydroxydecanoyl-[acyl-carrier-protein]:NADP+ oxidoreductase | H+ + NADPH + 3-oxodecanoyl-acp => NADP + (R)-3-Hydroxydecanoyl-[acyl-carrier protein] | cytosol | 1.1.1.100 | CP102279_1_1815 or CP102279_1_2615 | -
(3R)-3-Hydroxybutanoyl-[acyl-carrier-protein] hydro-lyase | (R)-3-Hydroxydecanoyl-[acyl-carrier protein] <=> H2O + (2E)-Decenoyl-[acp] | cytosol | 2.3.1.85, 2.3.1.86 | CP102279_1_1815 or CP102279_1_2615 | -
Decanoyl-[acyl-carrier protein]:malonyl-CoA C-acyltransferase(decarboxylating, oxoacyl- and enoyl-reducing) | H+ + NADH + (2E)-Decenoyl-[acp] => NAD + Decanoyl-ACP | cytosol | 1.3.1.9 | CP102279_1_1815 or CP102279_1_2617 | -
Decanoyl-[acyl-carrier protein]:malonyl-[acyl-carrier-protein] C-acyltransferase (decarboxylating) | H+ + Decanoyl-ACP + Malonyl-acyl-carrierprotein- => CO2 + 3-oxododecanoyl-acp + ACP | cytosol | 2.3.1.179, 2.3.1.41 | CP102279_1_1815 or CP102279_1_2614 or CP102279_1_2615 or CP102279_1_2619 | -
(3R)-3-Hydroxydodecanoyl-[acyl-carrier-protein]:NADP+ oxidoreductase | NADP + D-3-Hydroxydodecanoyl-[acp] <=> H+ + NADPH + 3-oxododecanoyl-acp | cytosol | 1.1.1.100 | CP102279_1_1815 or CP102279_1_2615 | -
fatty-acyl-ACP hydrolase | H2O + Decanoyl-ACP => H+ + ACP + Decanoate | cytosol | 3.1.2.14 | - | -
fatty-acyl-ACP hydrolase | H2O + Octanoyl-ACP => H+ + ACP + octanoate | cytosol | 3.1.2.14 | - | -
(3R)-3-Hydroxypalmitoyl-[acyl-carrier-protein] hydro-lyase | HMA <=> H2O + (2E)-Tetradecenoyl-[acp] | cytosol | 2.3.1.85, 2.3.1.86 | CP102279_1_1815 or CP102279_1_2615 | -
Tetradecanoyl-[acyl-carrier protein]:malonyl-CoA C-acyltransferase(decarboxylating, oxoacyl- and enoyl-reducing) | H+ + NADH + (2E)-Tetradecenoyl-[acp] => NAD + Myristoyl-ACP | cytosol | 1.3.1.9 | CP102279_1_1815 or CP102279_1_2617 | -
Tetradecanoyl-[acyl-carrier protein]:malonyl-[acyl-carrier-protein] C-acyltransferase (decarboxylating) | H+ + Myristoyl-ACP + Malonyl-acyl-carrierprotein- => CO2 + 3-oxohexadecanoyl-acp + ACP | cytosol | 2.3.1.179, 2.3.1.41 | CP102279_1_1815 or CP102279_1_2614 or CP102279_1_2615 or CP102279_1_2619 | -
(3R)-3-Hydroxypalmitoyl-[acyl-carrier-protein]:NADP+ oxidoreductase | NADP + R-3-hydroxypalmitoyl-acyl-carrierprotein- <=> H+ + NADPH + 3-oxohexadecanoyl-acp | cytosol | 1.1.1.100 | CP102279_1_1815 or CP102279_1_2615 | -
fatty-acyl-ACP hydrolase | H2O + Myristoyl-ACP => H+ + ACP + Myristic acid | cytosol | 3.1.2.14 | - | -
(3R)-3-Hydroxybutanoyl-[acyl-carrier protein]:NADP+ oxidoreductase | NADP + (R)-3-Hydroxybutanoyl-[acyl-carrier protein] <=> H+ + NADPH + Acetoacetyl-ACP | cytosol | 1.1.1.100 | CP102279_1_1815 or CP102279_1_2615 | -
Acyl-[acyl-carrier-protein]:malonyl-[acyl-carrier-protein] C-acyltransferase (decarboxylating) | H+ + Malonyl-acyl-carrierprotein- + Acetyl-ACP => CO2 + Acetoacetyl-ACP + ACP | cytosol | 2.3.1.179, 2.3.1.41 | CP102279_1_1815 or CP102279_1_2614 or CP102279_1_2615 or CP102279_1_2619 | -
4-methyl-3-oxo-hexanoyl-ACP:NADP+ oxidoreductase | H+ + NADPH + 4-methyl-3-oxo-hexanoyl-ACP <=> NADP + 4-methyl-3-hydroxy-hexanoyl-ACP | cytosol | 1.1.1.100 | CP102279_1_2615 | -
6-methyl-3-oxo-octanoyl-ACP:NADP+ oxidoreductase | H+ + NADPH + 6-methyl-3-oxo-octanoyl-ACP <=> NADP + 6-methyl-3-hydroxy-octanoyl-ACP | cytosol | 1.1.1.100 | CP102279_1_2615 | -
8-methyl-3-oxo-decanoyl-ACP:NADP+ oxidoreductase | H+ + NADPH + 8-methyl-3-oxo-decanoyl-ACP <=> NADP + 8-methyl-3-hydroxy-decanoyl-ACP | cytosol | 1.1.1.100 | CP102279_1_2615 | -
10-methyl-3-oxo-dodecanoyl-ACP:NADP+ oxidoreductase | H+ + NADPH + 10-methyl-3-oxo-dodecanoyl-ACP <=> NADP + 10-methyl-3-hydroxy-dodecanoyl-ACP | cytosol | 1.1.1.100 | CP102279_1_2615 | -
12-methyl-3-oxo-tetra-decanoyl-ACP:NADP+ oxidoreductase | H+ + NADPH + 12-methyl-3-oxo-tetra-decanoyl-ACP <=> NADP + 12-methyl-3-hydroxy-tetra-decanoyl-ACP | cytosol | 1.1.1.100 | CP102279_1_2615 | -
14-methyl-3-oxo-hexa-decanoyl-ACP:NADP+ oxidoreductase | H+ + NADPH + 14-methyl-3-oxo-hexa-decanoyl-ACP <=> NADP + 14-methyl-3-hydroxy-hexa-decanoyl-ACP | cytosol | 1.1.1.100 | CP102279_1_2615 | -
5-methyl-3-oxo-hexanoyl-ACP:NADP+ oxidoreductase | H+ + NADPH + 5-methyl-3-oxo-hexanoyl-ACP <=> NADP + 5-methyl-3-hydroxy-hexanoyl-ACP | cytosol | 1.1.1.100 | CP102279_1_2615 | -
7-methyl-3-oxo-octanoyl-ACP:NADP+ oxidoreductase | H+ + NADPH + 7-methyl-3-oxo-octanoyl-ACP <=> NADP + 7-methyl-3-hydroxy-octanoyl-ACP | cytosol | 1.1.1.100 | CP102279_1_2615 | -
9-methyl-3-oxo-decanoyl-ACP:NADP+ oxidoreductase | H+ + NADPH + 9-methyl-3-oxo-decanoyl-ACP <=> NADP + 9-methyl-3-hydroxy-decanoyl-ACP | cytosol | 1.1.1.100 | CP102279_1_2615 | -
11-methyl-3-oxo-dodecanoyl-ACP:NADP+ oxidoreductase | H+ + NADPH + 11-methyl-3-oxo-dodecanoyl-ACP <=> NADP + 11-methyl-3-hydroxy-dodecanoyl-ACP | cytosol | 1.1.1.100 | CP102279_1_2615 | -
13-methyl-3-oxo-tetra-decanoyl-ACP:NADP+ oxidoreductase | H+ + NADPH + 13-methyl-3-oxo-tetra-decanoyl-ACP <=> NADP + 13-methyl-3-hydroxy-tetra-decanoyl-ACP | cytosol | 1.1.1.100 | CP102279_1_2615 | -
15-methyl-3-oxo-hexa-decanoyl-ACP:NADP+ oxidoreductase | H+ + NADPH + 15-methyl-3-oxo-hexa-decanoyl-ACP <=> NADP + 15-methyl-3-hydroxy-hexa-decanoyl-ACP | cytosol | 1.1.1.100 | CP102279_1_2615 | -
4-methyl-3-oxo-pentanoyl-ACP:NADP+ oxidoreductase | H+ + NADPH + 4-methyl-3-oxo-pentanoyl-ACP <=> NADP + 4-methyl-3-hydroxy-pentanoyl-ACP | cytosol | 1.1.1.100 | CP102279_1_2615 | -
6-methyl-3-oxo-heptanoyl-ACP:NADP+ oxidoreductase | H+ + NADPH + 6-methyl-3-oxo-heptanoyl-ACP <=> NADP + 6-methyl-3-hydroxy-heptanoyl-ACP | cytosol | 1.1.1.100 | CP102279_1_2615 | -
8-methyl-3-oxo-nonanoyl-ACP:NADP+ oxidoreductase | H+ + NADPH + 8-methyl-3-oxo-nonanoyl-ACP <=> NADP + 8-methyl-3-hydroxy-nonanoyl-ACP | cytosol | 1.1.1.100 | CP102279_1_2615 | -
10-methyl-3-oxo-undecanoyl-ACP:NADP+ oxidoreductase | H+ + NADPH + 10-methyl-3-oxo-undecanoyl-ACP <=> NADP + 10-methyl-3-hydroxy-undecanoyl-ACP | cytosol | 1.1.1.100 | CP102279_1_2615 | -
12-methyl-3-oxo-tridecanoyl-ACP:NADP+ oxidoreductase | H+ + NADPH + 12-methyl-3-oxo-tridecanoyl-ACP <=> NADP + 12-methyl-3-hydroxy-tridecanoyl-ACP | cytosol | 1.1.1.100 | CP102279_1_2615 | -
14-methyl-3-oxo-pentadecanoyl-ACP:NADP+ oxidoreductase | H+ + NADPH + 14-methyl-3-oxo-pentadecanoyl-ACP <=> NADP + 14-methyl-3-hydroxy-pentadecanoyl-ACP | cytosol | 1.1.1.100 | CP102279_1_2615 | -
3-Hydroxyoctodecanoyl-ACP:NADP+ oxidoreductase | H+ + NADPH + 3-Oxooctodecanoyl-ACP <=> NADP + 3-Hydroxyoctodecanoyl-ACP | cytosol | 1.1.1.100 | CP102279_1_2615 | -
acyl-[acyl-carrier-protein]:NAD+ oxidoreductase | H+ + NADH + trans-2,3-Dehydroacyl-[acyl-carrier protein] => NAD + Acyl-[acyl-carrier protein] | cytosol | 1.3.1.9 | CP102279_1_2617 | -
(3R)-3-Hydroxypalmitoyl-[acyl-carrier protein] hydro-lyase | R-3-hydroxypalmitoyl-acyl-carrierprotein- <=> H2O + 2-Hexadecenoyl-[acyl-carrier protein] | cytosol | 4.2.1.59 | - | -
rxn07579 | H+ + NADH + (2E)-Octadecenoyl-[acp] => NAD + Stearoyl-[acyl-carrier protein] | cytosol | 1.3.1.9 | CP102279_1_2617 | -
RXN-9548 | H2O + Stearoyl-[acyl-carrier protein] => H+ + ACP + ocdca | cytosol | 3.1.2.14 | - | -
3-oxoacyl-[acyl-carrier-protein] reductase (n-C12:1) | H+ + NADPH + 3-oxo-cis-dodec-5-enoyl-[acyl-carrier protein] <=> NADP + (R)-3-hydroxy-cis-dodec-5-enoyl-[acyl-carrier protein] | cytosol | 1.1.1.100 | CP102279_1_2615 | -
3-hydroxyacyl-[acyl-carrier-protein] dehydratase (n-C12:1) | (R)-3-hydroxy-cis-dodec-5-enoyl-[acyl-carrier protein] => H2O + trans-3-cis-5-dodecenoyl-[acyl-carrier protein] | cytosol | 4.2.1.59 | - | -
enoyl-[acyl-carrier-protein] reductase (NADH) (n-C12:1) | H+ + NADH + trans-3-cis-5-dodecenoyl-[acyl-carrier protein] <=> NAD + cis-dodec-5-enoyl-[acyl-carrier protein] | cytosol | 1.3.1.9 | CP102279_1_2617 | -
3-oxoacyl-[acyl-carrier-protein] reductase (n-C14:1) | H+ + NADPH + 3-oxo-cis-myristol-7-eoyl-[acyl-carrier protein] <=> NADP + (R)-3-hydroxy-cis-myristol-7-eoyl-[acyl-carrier protein] | cytosol | 1.1.1.100 | CP102279_1_2615 | -
3-hydroxyacyl-[acyl-carrier-protein] dehydratase (n-C14:1) | (R)-3-hydroxy-cis-myristol-7-eoyl-[acyl-carrier protein] => H2O + trans-3-cis-7-myristoleoyl-[acyl-carrier protein] | cytosol | 4.2.1.59 | - | -
enoyl-[acyl-carrier-protein] reductase (NADH) (n-C14:1) | H+ + NADH + trans-3-cis-7-myristoleoyl-[acyl-carrier protein] <=> NAD + Tetradecenoyl-ACP | cytosol | 1.3.1.9 | CP102279_1_2617 | -
3-oxoacyl-[acyl-carrier-protein] reductase (n-C16:1) | H+ + NADPH + 3-oxo-cis-palm-9-eoyl-[acyl-carrier protein] <=> NADP + (R)-3-hydroxy-cis-palm-9-eoyl-[acyl-carrier protein] | cytosol | 1.1.1.100 | CP102279_1_2615 | -
3-hydroxyacyl-[acyl-carrier-protein] dehydratase (n-C16:1) | (R)-3-hydroxy-cis-palm-9-eoyl-[acyl-carrier protein] => H2O + trans-3-cis-9-palmitoleoyl-[acyl-carrier protein] | cytosol | 4.2.1.59 | - | -
enoyl-[acyl-carrier-protein] reductase (NADH) (n-C16:1) | H+ + NADH + trans-3-cis-9-palmitoleoyl-[acyl-carrier protein] <=> NAD + Hexadecenoyl-ACP | cytosol | 1.3.1.9 | CP102279_1_2617 | -
3-oxoacyl-[acyl-carrier-protein] reductase (n-C18:0) | H+ + NADPH + 3-Oxooctadecanoyl-[acyl-carrier protein] <=> NADP + R-3-Hydroxyoctadecanoyl-acyl-carrierprotein- | cytosol | 1.1.1.100 | CP102279_1_2615 | -
3-hydroxyacyl-[acyl-carrier-protein] dehydratase (n-C18:0) | R-3-Hydroxyoctadecanoyl-acyl-carrierprotein- => H2O + trans-octadec-2-enoyl-[acyl-carrier protein] | cytosol | 4.2.1.59 | - | -
3-oxoacyl-[acyl-carrier-protein] reductase (n-C18:1) | H+ + NADPH + 3-oxo-cis-vacc-11-enoyl-[acyl-carrier protein] <=> NADP + (R)-3-hydroxy-cis-vacc-11-enoyl-[acyl-carrier protein] | cytosol | 1.1.1.100 | CP102279_1_2615 | -
3-hydroxyacyl-[acyl-carrier-protein] dehydratase (n-C18:1) | (R)-3-hydroxy-cis-vacc-11-enoyl-[acyl-carrier protein] => H2O + trans-3-cis-11-vacceoyl-[acyl-carrier protein] | cytosol | 4.2.1.59 | - | -
enoyl-[acyl-carrier-protein] reductase (NADH) (n-C18:1) | H+ + NADH + trans-3-cis-11-vacceoyl-[acyl-carrier protein] <=> NAD + Octadecenoyl-ACP | cytosol | 1.3.1.9 | CP102279_1_2617 | -
fatty-acyl-ACP hydrolase | H2O + Octadecanoyl-ACP => H+ + ACP + ocdca | cytosol | 3.1.2.14 | - | -

Subsystem: cis-vaccenate biosynthesis